One subsystem of AGORA2 Salmonella enterica subsp enterica serovar Enteritidis str CDC 2010K 1808, a genome-scale metabolic model of Salmonella enterica subsp enterica serovar Enteritidis str CDC 2010K 1808, version 2.01: 33 reactions and 32 genes.

1. 5-deoxyadenosine nuclosidase
   5-Deoxyadenosine + H2O → 5-deoxyribose + Adenine  (cytosol)

2. acetylornithine transaminase, EC 2.6.1.11
   N(2)-acetyl-L-ornithine + 2-Oxoglutarate ⇌ 2-acetamido-5-oxopentanoate + L-glutamate  (cytosol)
   Genes: 886721.3.3991_7.peg
   MetaNetX MNXR30610

3. glutamate 5-kinase, EC 2.7.2.11
   ATP + L-glutamate → ADP + L-Glutamate 5-phosphate  (cytosol)
   Genes: 886721.3.3497.peg
   MetaNetX MNXR32778

4. Glutamate-5-semialdehyde dehydrogenase, reversible, EC 1.2.1.41
   L-Glutamate 5-phosphate + H+ + NADPH ⇌ L-Glutamate 5-semialdehyde + NADP+ + phosphate  (cytosol)
   Genes: 886721.3.3498.peg
   MetaNetX MNXR2454

5. ornithine transacetylase, EC 2.3.1.35
   N(2)-acetyl-L-ornithine + L-glutamate ⇌ N-acetyl-L-glutamate(2-) + Ornithine  (cytosol)
   Genes: 886721.3.3992.peg
   MetaNetX MNXR32051

6. acetylglutamate kinase, EC 2.7.2.8
   N-acetyl-L-glutamate(2-) + ATP → N-acetyl-L-gamma-glutamyl phosphate(3-) + ADP  (cytosol)
   Genes: SEEE1808_RS43010
   MetaNetX MNXR382

7. Adenosylmethionine Decarboxylase, EC 4.1.1.50
   S-Adenosyl-L-methionine + H+ → S-Adenosylmethioninamine + CO2  (cytosol)
   Genes: SEEE1808_RS29220
   Rhea 15984; KEGG R00178; MetaNetX MNXR95455

8. allophanate hydrolase, EC 3.5.1.54
   Allophanate + H2O + 3 H+ → 2 CO2 + 2 Ammonium  (cytosol)
   Genes: SEEE1808_RS42825 and SEEE1808_RS42830
   MetaNetX MNXR81667

9. amidase, EC 3.5.1.4
   4-Guanidinobutanamide + H2O → 4-Guanidinobutanoate + Ammonium  (cytosol)
   Genes: SEEE1808_RS37230 or SEEE1808_RS40570
   MetaNetX MNXR81677

10. amidase, EC 3.5.1.4
   H2O + 2-Phenylacetamide → Ammonium + phenylacetate  (cytosol)
   Genes: SEEE1808_RS40570 or SEEE1808_RS37230
   MetaNetX MNXR81678

11. amidase, EC 3.5.1.4
   Acetamide + H2O → Acetate + Ammonium  (cytosol)
   Genes: SEEE1808_RS40570 or SEEE1808_RS37230
   MetaNetX MNXR81680

12. amidase, EC 3.5.1.4
   Acrylamide + H2O → acrylate + Ammonium  (cytosol)
   Genes: SEEE1808_RS40570 or SEEE1808_RS37230
   MetaNetX MNXR81681

13. Arginine deiminase, EC 3.5.3.6
   L-arginine + H2O → L-citrulline + Ammonium  (cytosol)
   Genes: SEEE1808_RS25980
   MetaNetX MNXR81722

14. arginine decarboxylase, EC 4.1.1.19
   L-arginine + H+ → agmatinium(2+) + CO2  (cytosol)
   Genes: SEEE1808_RS34405 or SEEE1808_RS32395
   MetaNetX MNXR778

15. agmatinase, EC 3.5.3.11
   agmatinium(2+) + H2O → Putrescine + Urea  (cytosol)
   Genes: SEEE1808_RS32350
   MetaNetX MNXR558

16. Putrescine Transaminase, EC 2.6.1.29
   2-Oxoglutarate + Putrescine → 4-Aminobutanal + L-glutamate  (cytosol)
   Genes: SEEE1808_RS40215
   MetaNetX MNXR32288

17. Arginine succinyltransferase, EC 2.3.1.109
   L-arginine + Succinyl-CoA → CoA + H+ + N2-Succinyl-L-arginine  (cytosol)
   Genes: SEEE1808_RS26940
   MetaNetX MNXR879

18. Succinylarginine dihydrolase, EC 2.6.1.69
   2 H2O + 2 H+ + N2-Succinyl-L-arginine → CO2 + 2 Ammonium + N2-Succinyl-L-ornithine  (cytosol)
   Genes: SEEE1808_RS26950
   MetaNetX MNXR84149

19. Succinylornithine transaminase, EC 2.6.1.81
   2-Oxoglutarate + N2-Succinyl-L-ornithine → L-glutamate + N2-Succinyl-L-glutamate 5-semialdehyde  (cytosol)
   Genes: SEEE1808_RS26935
   MetaNetX MNXR32423

20. Succinylglutamic semialdehyde dehydrogenase, EC 1.2.1.71
   H2O + NAD+ + N2-Succinyl-L-glutamate 5-semialdehyde → 2 H+ + NADH + N2-Succinyl-L-glutamate  (cytosol)
   Genes: SEEE1808_RS26945
   MetaNetX MNXR4831

21. Succinylglutamate desuccinylase, EC 3.5.1.96
   H2O + N2-Succinyl-L-glutamate → L-glutamate + Succinate  (cytosol)
   Genes: SEEE1808_RS26955
   MetaNetX MNXR32394

22. Carbamate kinase, EC 2.7.2.2
   ATP + CO2 + Ammonium ⇌ ADP + Carbamoyl phosphate + 2 H+  (cytosol)
   Genes: SEEE1808_RS41670 or SEEE1808_RS25975
   MetaNetX MNXR81878

23. L-Erythro-4-Hydroxyglutamate:2-Oxoglutarate Aminotransferase, EC 2.6.1.1
   2-Oxoglutarate + erythro-4-hydroxy-L-glutamate(1-) → 4-hydroxy-2-oxoglutarate(2-) + L-glutamate  (cytosol)
   Genes: SEEE1808_RS43095 or SEEE1808_RS46050
   MetaNetX MNXR33771

24. 2-dehydro-3-deoxy-phosphogluconate aldolase, EC 4.1.2.14
   4-hydroxy-2-oxoglutarate(2-) ⇌ glyoxylate + Pyruvate  (cytosol)
   Genes: SEEE1808_RS44965 and (SEEE1808_RS28435 or SEEE1808_RS44965 or SEEE1808_RS25885)
   MetaNetX MNXR1487

25. methylthioadenosine nucleosidase, EC 3.2.2.16
   5-Methylthioadenosine + H2O → 5-Methylthio-D-ribose + Adenine  (cytosol)
   Genes: SEEE1808_RS29010 and SEEE1808_RS29010
   MetaNetX MNXR3638

26. L-ProlineNADP+ 5-oxidoreductase, EC 1.5.1.2
   NADP+ + L-proline ⇌ 1-Pyrroline-5-carboxylate + 2 H+ + NADPH  (cytosol)
   Genes: SEEE1808_RS40955
   MetaNetX MNXR7299

27. L-ProlineNAD+ 5-Oxidoreductase, EC 1.5.1.2, 1.5.99.8
   NAD+ + L-proline → 1-Pyrroline-5-carboxylate + 2 H+ + NADH  (cytosol)
   Genes: SEEE1808_RS40955
   Rhea 14108; KEGG R01248; MetaNetX MNXR102303

28. Proline Dehydrogenase, EC 1.5.-.-, 1.5.99.8
   FAD + L-proline → 1-Pyrroline-5-carboxylate + FADH2 + H+  (cytosol)
   Genes: SEEE1808_RS45650
   KEGG R10507; MetaNetX MNXR103187

29. Proline dehydrogenase (trans-4-Hydroxy-L-proline), EC 1.5.99.8
   trans-4-hydroxy-L-proline + FAD ⇌ L-1-Pyrroline-3-hydroxy-5-carboxylate + FADH2 + H+  (cytosol)
   Genes: SEEE1808_RS45650
   MetaNetX MNXR85051

30. Glutathionylspermidine amidase, EC 3.5.1.78
   Glutathionylspermidine + H2O → Reduced glutathione + Spermidine  (cytosol)
   Genes: SEEE1808_RS32650
   MetaNetX MNXR2822

31. Glutathionylspermidine synthetase, EC 6.3.1.8
   ATP + Reduced glutathione + Spermidine → ADP + Glutathionylspermidine + H+ + phosphate  (cytosol)
   Genes: SEEE1808_RS32650
   MetaNetX MNXR2823

32. Spermidine acetyltransferase, EC 2.3.1.57
   Acetyl-CoA + Spermidine → N(1)-acetylspermidinium(2+) + CoA + H+  (cytosol)
   Genes: SEEE1808_RS36190
   MetaNetX MNXR104491

33. Spermidine acetyltransferase (N8), EC 2.3.1.57, 2.6.1.29
   Acetyl-CoA + Spermidine → CoA + H+ + N(8)-acetylspermidinium(2+)  (cytosol)
   Genes: SEEE1808_RS36190
   MetaNetX MNXR104492

Subsystem: Arginine and proline metabolism